AGORA2 Escherichia coli KTE123: Glycerophospholipid metabolism (part 1 of 2)
Organism: Escherichia coli KTE123
204 reactions and 79 genes.

1. 2-Acyl-1-(1-alkenyl)-sn-glycero-3-phosphate hydrolase
   2-Acyl-1-(1-Alkenyl)-Sn-Glycero-3-Phosphate + Water <=> 1-Alkenyl-2-acylglycerol + 2 proton + hydrogenphosphate  (cytosol)
   Genes: WP_001298457.1

2. CDPcholine:1-alkenyl-2-acylglycerol cholinephosphotransferase
   1-Alkenyl-2-acylglycerol + CDPcholine <=> Choline plasmalogen + CMP + proton  (cytosol)
   Genes: WP_001296197.1

3. Acetyl-CoA:1-alkyl-sn-glycero-3-phosphate 2-O-acetyltransferase
   1-alkyl-sn-glycerol 3-phosphate(1-) + Acetyl-CoA + proton <=> 2-Acetyl-1-alkyl-sn-glycero-3-phosphate + Coenzyme A  (cytosol)
   Genes: WP_000989442.1 or A1YA_RS05190

4. 14-methyl-hexa-decanoyl-ACP[acyl-carrier-protein] transferase, EC 2.3.1.180
   14-methyl-hexa-decanoyl-ACP + Coenzyme A <=> acyl carrier protein + fa12coa,Anteiso-C17:0 CoA Anteisoheptadecanoyl-CoA  (cytosol)
   Genes: A1YA_RS03815 or A1YA_RS08035
   MetaNetX MNXR53361

5. 2-methylbutanoyl-CoA[acyl-carrier-protein] transferase, EC 2.3.1.180
   2-methylbutanoyl-CoA(4-) + acyl carrier protein <=> 2-methylbutanoyl-ACP,2-methylbutyryl-ACP + Coenzyme A  (cytosol)
   Genes: A1YA_RS03815 or A1YA_RS08035
   MetaNetX MNXR53357

6. 12-methyl-tetra-decanoyl-ACP[acyl-carrier-protein] transferase, EC 2.3.1.180
   12-methyl-tetra-decanoyl-ACP + Coenzyme A <=> acyl carrier protein + fa4coa,Anteiso-C15:0 CoA Anteisopentadecanoyl-CoA  (cytosol)
   Genes: A1YA_RS08035 or A1YA_RS03815
   MetaNetX MNXR53360

7. 2-methylpropionyl-CoA[acyl-carrier-protein] transferase, EC 2.3.1.180
   acyl carrier protein + isobutyryl-CoA(4-) <=> 2-methylpropionyl-ACP,isobutyryl-ACP + Coenzyme A  (cytosol)
   Genes: A1YA_RS08035 or A1YA_RS03815
   MetaNetX MNXR53359

8. 14-methyl-pentadecanoyl-ACP[acyl-carrier-protein] transferase, EC 2.3.1.180
   14-methyl-pentadecanoyl-ACP + Coenzyme A <=> acyl carrier protein + fa6coa,Iso-C16:0 CoA Isohexadecanoyl-CoA  (cytosol)
   Genes: A1YA_RS03815 or A1YA_RS08035
   MetaNetX MNXR53365

9. 15-methyl-hexa-decanoyl-ACP[acyl-carrier-protein] transferase, EC 2.3.1.180
   15-methyl-hexa-decanoyl-ACP + Coenzyme A <=> acyl carrier protein + fa11coa, Iso-C17:0 CoA Isoheptadecanoyl-CoA  (cytosol)
   Genes: A1YA_RS08035 or A1YA_RS03815
   MetaNetX MNXR53363

10. 13-methyl-tetra-decanoyl-ACP[acyl-carrier-protein] transferase, EC 2.3.1.180
   13-methyl-tetra-decanoyl-ACP + Coenzyme A <=> acyl carrier protein + fa3coa,Iso-C15:0 CoA Isopentadecanoyl-CoA  (cytosol)
   Genes: A1YA_RS03815 or A1YA_RS08035
   MetaNetX MNXR53362

11. 12-methyl-tridecanoyl-ACP[acyl-carrier-protein] transferase, EC 2.3.1.180
   12-methyl-tridecanoyl-ACP + Coenzyme A <=> acyl carrier protein + fa1coa,Iso-C14:0 CoA Isotetradecanoyl-CoA  (cytosol)
   Genes: A1YA_RS08035 or A1YA_RS03815
   MetaNetX MNXR53364

12. 3-methylbutanoyl-CoA[acyl-carrier-protein] transferase, EC 2.3.1.180
   acyl carrier protein + Isovaleryl-CoA <=> 3-methylbutanoyl-ACP,isovaleryl-ACP + Coenzyme A  (cytosol)
   Genes: A1YA_RS03815 or A1YA_RS08035
   MetaNetX MNXR53358

13. hexadecanoyl-ACP[acyl-carrier-protein] transferase, EC 2.3.1.180
   Coenzyme A + Palmitoyl-ACP (n-C16:0ACP) <=> acyl carrier protein + Palmitoyl-CoA (n-C16:0CoA)  (cytosol)
   Genes: A1YA_RS03815 or A1YA_RS08035
   MetaNetX MNXR78083

14. stearyl-ACP[acyl-carrier-protein] transferase, EC 2.3.1.180
   Coenzyme A + Octadecanoyl-ACP (n-C18:0ACP) <=> acyl carrier protein + Stearoyl-CoA (n-C18:0CoA)  (cytosol)
   Genes: A1YA_RS03815 or A1YA_RS08035
   MetaNetX MNXR53368

15. tetradecanoyl-ACP[acyl-carrier-protein] transferase, EC 2.3.1.180
   Coenzyme A + Myristoyl-ACP (n-C14:0ACP) <=> acyl carrier protein + Tetradecanoyl-CoA (n-C14:0CoA)  (cytosol)
   Genes: A1YA_RS08035 or A1YA_RS03815
   MetaNetX MNXR53366

16. myristoyl-1-acylglycerol-3-phosphate O-acyltransferase, EC 2.3.1.51
   1-tetradecanoyl-sn-glycerol 3-phosphate + Tetradecanoyl-CoA (n-C14:0CoA) => Coenzyme A + 1,2-ditetradecanoyl-sn-glycerol 3-phosphate  (cytosol)
   Genes: A1YA_RS21050 or WP_000965712.1
   MetaNetX MNXR94333

17. CDP-diacylglycerol synthetase (n-C14:0), EC 2.7.7.41
   CTP + proton + 1,2-ditetradecanoyl-sn-glycerol 3-phosphate => CDP-1,2-ditetradecanoylglycerol + Diphosphate  (cytosol)
   Genes: A1YA_RS12510 or A1YA_RS06575 or WP_000922441.1
   MetaNetX MNXR82152

18. CDP-Diacylglycerol pyrophostatase (n-C14:0), EC 3.6.1.26
   CDP-1,2-ditetradecanoylglycerol + Water => CMP + 2 proton + 1,2-ditetradecanoyl-sn-glycerol 3-phosphate  (cytosol)
   Genes: A1YA_RS16425 or WP_000709001.1
   MetaNetX MNXR81884

19. Phosphatidylglycerol synthase (n-C14:0), EC 2.7.8.5
   CDP-1,2-ditetradecanoylglycerol + Glycerol 3-phosphate => CMP + proton + Phosphatidylglycerophosphate (ditetradecanoyl, n-C14:0)  (cytosol)
   Genes: A1YA_RS04420 or WP_001160187.1 or A1YA_RS06580
   MetaNetX MNXR69693

20. phosphatidylglycerol phosphate phosphatase (n-C14:0), EC 3.1.3.27
   Water + Phosphatidylglycerophosphate (ditetradecanoyl, n-C14:0) => Phosphatidylglycerol (ditetradecanoyl, n-C14:0) + hydrogenphosphate  (cytosol)
   Genes: (A1YA_RS11440 or WP_000154049.1) or (A1YA_RS06965 or WP_001256553.1)
   MetaNetX MNXR94243

21. myristoyl-cardiolipin synthase, EC 2.7.8.-
   2 Phosphatidylglycerol (ditetradecanoyl, n-C14:0) <=> cardiolipin (tetratetradecanoyl, n-C14:0) + Glycerol  (cytosol)
   Genes: A1YA_RS09480 or A1YA_RS07370
   MetaNetX MNXR94338

22. palmitoyl-cardiolipin synthase, EC 2.7.8.-
   2 Phosphatidylglycerol (dihexadecanoyl, n-C16:0) <=> cardiolipin (tetrahexadecanoyl, n-C16:0) + Glycerol  (cytosol)
   Genes: A1YA_RS07370 or A1YA_RS09480
   MetaNetX MNXR80553

23. stearoyl-cardiolipin synthase, EC 2.7.8.-
   2 Phosphatidylglycerol (dioctadecanoyl, n-C18:0) <=> cardiolipin (tetraoctadecanoyl, n-C18:0) + Glycerol  (cytosol)
   Genes: A1YA_RS09480 or A1YA_RS07370
   MetaNetX MNXR80555

24. anteisopentadecanoyl-cardiolipin synthase, EC 2.7.8.-
   2 Phosphatidylglycerol (12-methyl-tetradecanoyl, anteiso-C15) <=> cardiolipin (12-methyl-tetradecanoyl, anteiso-C15) + Glycerol  (cytosol)
   Genes: A1YA_RS09480 or A1YA_RS07370
   MetaNetX MNXR80560

25. anteisoheptadecanoyl-cardiolipin synthase, EC 2.7.8.-
   2 Phosphatidylglycerol (14-methyl-hexadecanoyl, anteiso-C17) <=> cardiolipin (14-methyl-hexadecanoyl, anteiso-C17) + Glycerol  (cytosol)
   Genes: A1YA_RS07370 or A1YA_RS09480
   MetaNetX MNXR80557

26. isotetradecanoyl-cardiolipin synthase, EC 2.7.8.-
   2 Phosphatidylglycerol (12-methyltridecanoyl, iso-C14) <=> cardiolipin (12-methyl-tridecanoyl, iso-C14) + Glycerol  (cytosol)
   Genes: A1YA_RS07370 or A1YA_RS09480
   MetaNetX MNXR80558

27. isopentadecanoyl-cardiolipin synthase, EC 2.7.8.-
   2 Phosphatidylglycerol (13-methyltetradecanoyl, iso-C15) <=> cardiolipin (13-methyl-tetradecanoyl, iso-C15) + Glycerol  (cytosol)
   Genes: A1YA_RS09480 or A1YA_RS07370
   MetaNetX MNXR80559

28. isohexadecanoyl-cardiolipin synthase, EC 2.7.8.-
   2 Phosphatidylglycerol (14-methylpentadecanoyl, iso-C16) <=> cardiolipin (14-methyl-pentadecanoyl, iso-C16) + Glycerol  (cytosol)
   Genes: A1YA_RS07370 or A1YA_RS09480
   MetaNetX MNXR80561

29. isoheptadecanoyl-cardiolipin synthase, EC 2.7.8.-
   2 Phosphatidylglycerol (15-methyl-hexadecanoyl, iso-C17) <=> cardiolipin (15-methyl-hexadecanoyl, iso-C17) + Glycerol  (cytosol)
   Genes: A1YA_RS07370 or A1YA_RS09480
   MetaNetX MNXR80556

30. Glycerol dehydrogenase, EC 1.1.1.6
   Glycerol + Nicotinamide adenine dinucleotide => glycerone + proton + Nicotinamide adenine dinucleotide - reduced  (cytosol)
   Genes: (A1YA_RS10295 or WP_000374010.1 or A1YA_RS16265) or (A1YA_RS10295 or WP_000374010.1 or A1YA_RS16265)
   MetaNetX MNXR69172

31. Glycerol Kinase, EC 2.7.1.30
   ATP + Glycerol => ADP + Glycerol 3-phosphate + proton  (cytosol)
   Genes: A1YA_RS16385 or WP_000136788.1
   Rhea 21647; KEGG R00847; MetaNetX MNXR100348

32. glycerol-3-phosphate acyltransferase (C12:0), EC 2.3.1.15
   Dodecanoyl-ACP (n-C12:0ACP) + Glycerol 3-phosphate => 1-acyl-sn-glycerol 3-phosphate(2-) + acyl carrier protein  (cytosol)
   Genes: (A1YA_RS15745 or WP_001272796.1) or (A1YA_RS08045 and A1YA_RS20810)
   MetaNetX MNXR55513

33. 1-tetradecanoyl-sn-glycerol 3-phosphate O-acyltransferase (n-C12:0), EC 2.3.1.51
   1-acyl-sn-glycerol 3-phosphate(2-) + Dodecanoyl-ACP (n-C12:0ACP) => acyl carrier protein + 1,2-didodecanoyl-sn-glycerol 3-phosphate  (cytosol)
   Genes: A1YA_RS21050 or WP_000965712.1
   MetaNetX MNXR68311

34. CDP-diacylglycerol synthetase (n-C12:0), EC 2.7.7.41
   CTP + proton + 1,2-didodecanoyl-sn-glycerol 3-phosphate => CDP-1,2-didodecanoylglycerol + Diphosphate  (cytosol)
   Genes: A1YA_RS12510 or WP_000922441.1 or A1YA_RS06575
   MetaNetX MNXR68647

35. CDP-Diacylglycerol pyrophostatase (n-C12:0), EC 3.6.1.26
   CDP-1,2-didodecanoylglycerol + Water => CMP + 2 proton + 1,2-didodecanoyl-sn-glycerol 3-phosphate  (cytosol)
   Genes: A1YA_RS16425 or WP_000709001.1
   MetaNetX MNXR68488

36. Phosphatidylglycerol synthase (n-C12:0), EC 2.7.8.5
   CDP-1,2-didodecanoylglycerol + Glycerol 3-phosphate => CMP + proton + Phosphatidylglycerophosphate (didodecanoyl, n-C12:0)  (cytosol)
   Genes: WP_001160187.1 or A1YA_RS04420 or A1YA_RS06580
   MetaNetX MNXR69692

37. phosphatidylglycerol phosphate phosphatase (n-C14:0), EC 3.1.3.27
   Water + Phosphatidylglycerophosphate (didodecanoyl, n-C12:0) => Phosphatidylglycerol (didodecanoyl, n-C12:0) + hydrogenphosphate  (cytosol)
   Genes: (A1YA_RS11440 or WP_000154049.1) or (WP_001256553.1 or A1YA_RS06965)
   MetaNetX MNXR69680

38. Phosphatidylserine syntase (n-C12:0), EC 2.7.8.8
   CDP-1,2-didodecanoylglycerol + L-serine => CMP + proton + phosphatidylserine (didodecanoyl, n-C12:0)  (cytosol)
   Genes: A1YA_RS00635
   MetaNetX MNXR69812

39. Phosphatidylserine decarboxylase (n-C12:0), EC 4.1.1.65
   proton + phosphatidylserine (didodecanoyl, n-C12:0) => Carbon dioxide + phosphatidylethanolamine (didodecanoyl, n-C12:0)  (cytosol)
   Genes: A1YA_RS14705
   MetaNetX MNXR84034

40. Lysophospholipase L1 (2-acylglycerophosphotidate, n-C12:0), EC 3.1.1.5
   1-acyl-sn-glycerol 3-phosphate(2-) + Water => laurate + Glycerol 3-phosphate + proton  (cytosol)
   Genes: WP_000487668.1 or A1YA_RS16960
   MetaNetX MNXR3269

41. glycerol-3-phosphate acyltransferase (C14:0), EC 2.3.1.15
   Glycerol 3-phosphate + Myristoyl-ACP (n-C14:0ACP) => 1-tetradecanoyl-sn-glycerol 3-phosphate + acyl carrier protein  (cytosol)
   Genes: (A1YA_RS15745 or WP_001272796.1) or (A1YA_RS08045 and A1YA_RS20810)
   MetaNetX MNXR69065

42. 1-tetradecanoyl-sn-glycerol 3-phosphate O-acyltransferase (n-C14:0), EC 2.3.1.51
   1-tetradecanoyl-sn-glycerol 3-phosphate + Myristoyl-ACP (n-C14:0ACP) => acyl carrier protein + 1,2-ditetradecanoyl-sn-glycerol 3-phosphate  (cytosol)
   Genes: A1YA_RS21050 or WP_000965712.1
   MetaNetX MNXR81582

43. Lysophospholipase L1 (2-acylglycerophosphotidate, n-C14:0), EC 3.1.1.5
   1-tetradecanoyl-sn-glycerol 3-phosphate + Water => Glycerol 3-phosphate + proton + tetradecanoate (n-C14:0)  (cytosol)
   Genes: WP_000487668.1 or A1YA_RS16960
   MetaNetX MNXR3270

44. glycerol-3-phosphate acyltransferase (C14:1), EC 2.3.1.15
   Glycerol 3-phosphate + cis-tetradec-7-enoyl-[acyl-carrier protein] (n-C14:1) => 1-tetradec-7-enoyl-sn-glycerol 3-phosphate + acyl carrier protein  (cytosol)
   Genes: (WP_001272796.1 or A1YA_RS15745) or (A1YA_RS08045 and A1YA_RS20810)
   MetaNetX MNXR69066

45. 1-tetradec-7-enoyl-sn-glycerol 3-phosphate O-acyltransferase (n-C14:1), EC 2.3.1.51
   1-tetradec-7-enoyl-sn-glycerol 3-phosphate + cis-tetradec-7-enoyl-[acyl-carrier protein] (n-C14:1) => acyl carrier protein + 1,2-ditetradec-7-enoyl-sn-glycerol 3-phosphate  (cytosol)
   Genes: WP_000965712.1 or A1YA_RS21050
   MetaNetX MNXR68313

46. CDP-diacylglycerol synthetase (n-C14:1), EC 2.7.7.41
   CTP + proton + 1,2-ditetradec-7-enoyl-sn-glycerol 3-phosphate => CDP-1,2-ditetradec-7-enoylglycerol + Diphosphate  (cytosol)
   Genes: A1YA_RS06575 or WP_000922441.1 or A1YA_RS12510
   MetaNetX MNXR68649

47. CDP-Diacylglycerol pyrophostatase (n-C14:1), EC 3.6.1.26
   CDP-1,2-ditetradec-7-enoylglycerol + Water => CMP + 2 proton + 1,2-ditetradec-7-enoyl-sn-glycerol 3-phosphate  (cytosol)
   Genes: WP_000709001.1 or A1YA_RS16425
   MetaNetX MNXR68490

48. Phosphatidylglycerol synthase (n-C14:1), EC 2.7.8.5
   CDP-1,2-ditetradec-7-enoylglycerol + Glycerol 3-phosphate => CMP + proton + Phosphatidylglycerophosphate (ditetradec-7-enoyl, n-C14:1)  (cytosol)
   Genes: A1YA_RS04420 or WP_001160187.1 or A1YA_RS06580
   MetaNetX MNXR69694

49. phosphatidylglycerol phosphate phosphatase (n-C14:1), EC 3.1.3.27
   Water + Phosphatidylglycerophosphate (ditetradec-7-enoyl, n-C14:1) => Phosphatidylglycerol (ditetradec-7-enoyl, n-C14:1) + hydrogenphosphate  (cytosol)
   Genes: (A1YA_RS11440 or WP_000154049.1) or (A1YA_RS06965 or WP_001256553.1)
   MetaNetX MNXR94244

50. Phosphatidylserine syntase (n-C14:1), EC 2.7.8.8
   CDP-1,2-ditetradec-7-enoylglycerol + L-serine => CMP + proton + phosphatidylserine (ditetradec-7-enoyl, n-C14:1)  (cytosol)
   Genes: A1YA_RS00635
   MetaNetX MNXR69814

51. Phosphatidylserine decarboxylase (n-C14:1), EC 4.1.1.65
   proton + phosphatidylserine (ditetradec-7-enoyl, n-C14:1) => Carbon dioxide + phosphatidylethanolamine (ditetradec-7-enoyl, n-C14:1)  (cytosol)
   Genes: A1YA_RS14705
   MetaNetX MNXR94266

52. Lysophospholipase L1 (2-acylglycerophosphotidate, n-C14:1), EC 3.1.1.5
   1-tetradec-7-enoyl-sn-glycerol 3-phosphate + Water => Glycerol 3-phosphate + proton + tetradecenoate (n-C14:1)  (cytosol)
   Genes: WP_000487668.1 or A1YA_RS16960
   MetaNetX MNXR69333

53. glycerol-3-phosphate acyltransferase (C16:0), EC 2.3.1.15
   Glycerol 3-phosphate + Palmitoyl-ACP (n-C16:0ACP) => 1-hexadecanoyl-sn-glycerol 3-phosphate + acyl carrier protein  (cytosol)
   Genes: (A1YA_RS15745 or WP_001272796.1) or (A1YA_RS08045 and A1YA_RS20810)
   MetaNetX MNXR69067

54. palmitoyl-1-acylglycerol-3-phosphate O-acyltransferase, EC 2.3.1.51
   1-hexadecanoyl-sn-glycerol 3-phosphate + Palmitoyl-CoA (n-C16:0CoA) => Coenzyme A + 1,2-dihexadecanoyl-sn-glycerol 3-phosphate  (cytosol)
   Genes: A1YA_RS21050 or WP_000965712.1
   MetaNetX MNXR94332

55. CDP-diacylglycerol synthetase (n-C16:0), EC 2.7.7.41
   CTP + proton + 1,2-dihexadecanoyl-sn-glycerol 3-phosphate => CDP-1,2-dihexadecanoylglycerol + Diphosphate  (cytosol)
   Genes: A1YA_RS12510 or WP_000922441.1 or A1YA_RS06575
   MetaNetX MNXR82153

56. CDP-Diacylglycerol pyrophostatase (n-C16:0), EC 3.6.1.26
   CDP-1,2-dihexadecanoylglycerol + Water => CMP + 2 proton + 1,2-dihexadecanoyl-sn-glycerol 3-phosphate  (cytosol)
   Genes: WP_000709001.1 or A1YA_RS16425
   MetaNetX MNXR81885

57. Phosphatidylglycerol synthase (n-C16:0), EC 2.7.8.5
   CDP-1,2-dihexadecanoylglycerol + Glycerol 3-phosphate => CMP + proton + Phosphatidylglycerophosphate (dihexadecanoyl, n-C16:0)  (cytosol)
   Genes: A1YA_RS04420 or WP_001160187.1 or A1YA_RS06580
   MetaNetX MNXR69695

58. phosphatidylglycerol phosphate phosphatase (n-C16:0), EC 3.1.3.27
   Water + Phosphatidylglycerophosphate (dihexadecanoyl, n-C16:0) => Phosphatidylglycerol (dihexadecanoyl, n-C16:0) + hydrogenphosphate  (cytosol)
   Genes: (A1YA_RS11440 or WP_000154049.1) or (WP_001256553.1 or A1YA_RS06965)
   MetaNetX MNXR69683

59. Phosphatidylserine syntase (n-C16:0), EC 2.7.8.8
   CDP-1,2-dihexadecanoylglycerol + L-serine => CMP + proton + phosphatidylserine (dihexadecanoyl, n-C16:0)  (cytosol)
   Genes: A1YA_RS00635
   MetaNetX MNXR69815

60. Phosphatidylserine decarboxylase (n-C16:0), EC 4.1.1.65
   proton + phosphatidylserine (dihexadecanoyl, n-C16:0) => Carbon dioxide + phosphatidylethanolamine (dihexadecanoyl, n-C16:0)  (cytosol)
   Genes: A1YA_RS14705
   MetaNetX MNXR69804

61. 1-hexadecanoyl-sn-glycerol 3-phosphate O-acyltransferase (n-C16:0), EC 2.3.1.51
   1-hexadecanoyl-sn-glycerol 3-phosphate + Palmitoyl-ACP (n-C16:0ACP) => acyl carrier protein + 1,2-dihexadecanoyl-sn-glycerol 3-phosphate  (cytosol)
   Genes: WP_000965712.1 or A1YA_RS21050
   MetaNetX MNXR81583

62. Lysophospholipase L1 (2-acylglycerophosphotidate, n-C16:0), EC 3.1.1.5
   1-hexadecanoyl-sn-glycerol 3-phosphate + Water => Glycerol 3-phosphate + proton + Hexadecanoate (n-C16:0)  (cytosol)
   Genes: WP_000487668.1 or A1YA_RS16960
   MetaNetX MNXR69334

63. glycerol-3-phosphate acyltransferase (C16:1), EC 2.3.1.15
   Glycerol 3-phosphate + cis-hexadec-9-enoyl-[acyl-carrier protein] (n-C16:1) => 1-hexadec-9-enoyl-sn-glycerol 3-phosphate + acyl carrier protein  (cytosol)
   Genes: (WP_001272796.1 or A1YA_RS15745) or (A1YA_RS20810 and A1YA_RS08045)
   MetaNetX MNXR82925

64. 1-hexadec-7-enoyl-sn-glycerol 3-phosphate O-acyltransferase (n-C16:1), EC 2.3.1.51
   1-hexadec-9-enoyl-sn-glycerol 3-phosphate + cis-hexadec-9-enoyl-[acyl-carrier protein] (n-C16:1) => acyl carrier protein + 1,2-dihexadec-9-enoyl-sn-glycerol 3-phosphate  (cytosol)
   Genes: A1YA_RS21050 or WP_000965712.1
   MetaNetX MNXR81585

65. CDP-diacylglycerol synthetase (n-C16:1), EC 2.7.7.41
   CTP + proton + 1,2-dihexadec-9-enoyl-sn-glycerol 3-phosphate => CDP-1,2-dihexadec-9-enoylglycerol + Diphosphate  (cytosol)
   Genes: A1YA_RS06575 or WP_000922441.1 or A1YA_RS12510
   MetaNetX MNXR68652

66. CDP-Diacylglycerol pyrophostatase (n-C16:1), EC 3.6.1.26
   CDP-1,2-dihexadec-9-enoylglycerol + Water => CMP + 2 proton + 1,2-dihexadec-9-enoyl-sn-glycerol 3-phosphate  (cytosol)
   Genes: WP_000709001.1 or A1YA_RS16425
   MetaNetX MNXR68493

67. Phosphatidylglycerol synthase (n-C16:1), EC 2.7.8.5
   CDP-1,2-dihexadec-9-enoylglycerol + Glycerol 3-phosphate => CMP + proton + Phosphatidylglycerophosphate (dihexadec-9-enoyl, n-C16:1)  (cytosol)
   Genes: A1YA_RS04420 or WP_001160187.1 or A1YA_RS06580
   MetaNetX MNXR69697

68. phosphatidylglycerol phosphate phosphatase (n-C16:1), EC 3.1.3.27
   Water + Phosphatidylglycerophosphate (dihexadec-9-enoyl, n-C16:1) => Phosphatidylglycerol (dihexadec-9-enoyl, n-C16:1) + hydrogenphosphate  (cytosol)
   Genes: (WP_000154049.1 or A1YA_RS11440) or (A1YA_RS06965 or WP_001256553.1)
   MetaNetX MNXR69685

69. Phosphatidylserine syntase (n-C16:1), EC 2.7.8.8
   CDP-1,2-dihexadec-9-enoylglycerol + L-serine => CMP + proton + phosphatidylserine (dihexadec-9-enoyl, n-C16:1)  (cytosol)
   Genes: A1YA_RS00635
   MetaNetX MNXR69816

70. Phosphatidylserine decarboxylase (n-C16:1), EC 4.1.1.65
   proton + phosphatidylserine (dihexadec-9-enoyl, n-C16:1) => Carbon dioxide + phosphatidylethanolamine (dihexadec-9enoyl, n-C16:1)  (cytosol)
   Genes: A1YA_RS14705
   MetaNetX MNXR84036

71. Lysophospholipase L1 (2-acylglycerophosphotidate, n-C16:1), EC 3.1.1.5
   1-hexadec-9-enoyl-sn-glycerol 3-phosphate + Water => Glycerol 3-phosphate + proton + Hexadecenoate (n-C16:1)  (cytosol)
   Genes: A1YA_RS16960 or WP_000487668.1
   MetaNetX MNXR80380

72. glycerol-3-phosphate acyltransferase (C18:0), EC 2.3.1.15
   Glycerol 3-phosphate + Octadecanoyl-ACP (n-C18:0ACP) => 1-octadecanoyl-sn-glycerol 3-phosphate + acyl carrier protein  (cytosol)
   Genes: (A1YA_RS15745 or WP_001272796.1) or (A1YA_RS08045 and A1YA_RS20810)
   MetaNetX MNXR82926

73. stearoyl-1-acylglycerol-3-phosphate O-acyltransferase, EC 2.3.1.51
   1-octadecanoyl-sn-glycerol 3-phosphate + Stearoyl-CoA (n-C18:0CoA) => Coenzyme A + 1,2-dioctadecanoyl-sn-glycerol 3-phosphate  (cytosol)
   Genes: WP_000965712.1 or A1YA_RS21050
   MetaNetX MNXR94334

74. CDP-diacylglycerol synthetase (n-C18:0), EC 2.7.7.41
   CTP + proton + 1,2-dioctadecanoyl-sn-glycerol 3-phosphate => CDP-1,2-dioctadecanoylglycerol + Diphosphate  (cytosol)
   Genes: A1YA_RS12510 or A1YA_RS06575 or WP_000922441.1
   MetaNetX MNXR82154

75. CDP-Diacylglycerol pyrophostatase (n-C18:0), EC 3.6.1.26
   CDP-1,2-dioctadecanoylglycerol + Water => CMP + 2 proton + 1,2-dioctadecanoyl-sn-glycerol 3-phosphate  (cytosol)
   Genes: WP_000709001.1 or A1YA_RS16425
   MetaNetX MNXR81886

76. Phosphatidylglycerol synthase (n-C18:0), EC 2.7.8.5
   CDP-1,2-dioctadecanoylglycerol + Glycerol 3-phosphate => CMP + proton + Phosphatidylglycerophosphate (dioctadecanoyl, n-C18:0)  (cytosol)
   Genes: A1YA_RS06580 or WP_001160187.1 or A1YA_RS04420
   MetaNetX MNXR69698

77. phosphatidylglycerol phosphate phosphatase (n-C18:0), EC 3.1.3.27
   Water + Phosphatidylglycerophosphate (dioctadecanoyl, n-C18:0) => Phosphatidylglycerol (dioctadecanoyl, n-C18:0) + hydrogenphosphate  (cytosol)
   Genes: (WP_000154049.1 or A1YA_RS11440) or (A1YA_RS06965 or WP_001256553.1)
   MetaNetX MNXR69686

78. Phosphatidylserine syntase (n-C18:0), EC 2.7.8.8
   CDP-1,2-dioctadecanoylglycerol + L-serine => CMP + proton + phosphatidylserine (dioctadecanoyl, n-C18:0)  (cytosol)
   Genes: A1YA_RS00635
   MetaNetX MNXR69817

79. Phosphatidylserine decarboxylase (n-C18:0), EC 4.1.1.65
   proton + phosphatidylserine (dioctadecanoyl, n-C18:0) => Carbon dioxide + phosphatidylethanolamine (dioctadecanoyl, n-C18:0)  (cytosol)
   Genes: A1YA_RS14705
   MetaNetX MNXR69806

80. 1-octadecanoyl-sn-glycerol 3-phosphate O-acyltransferase (n-C18:0), EC 2.3.1.51
   1-octadecanoyl-sn-glycerol 3-phosphate + Octadecanoyl-ACP (n-C18:0ACP) => acyl carrier protein + 1,2-dioctadecanoyl-sn-glycerol 3-phosphate  (cytosol)
   Genes: WP_000965712.1 or A1YA_RS21050
   MetaNetX MNXR81586

81. Lysophospholipase L1 (2-acylglycerophosphotidate, n-C18:0), EC 3.1.1.5
   1-octadecanoyl-sn-glycerol 3-phosphate + Water => Glycerol 3-phosphate + proton + octadecanoate (n-C18:0)  (cytosol)
   Genes: WP_000487668.1 or A1YA_RS16960
   MetaNetX MNXR69336

82. glycerol-3-phosphate acyltransferase (C18:1), EC 2.3.1.15
   Glycerol 3-phosphate + cis-octadec-11-enoyl-[acyl-carrier protein] (n-C18:1) => 1-octadec-11-enoyl-sn-glycerol 3-phosphate + acyl carrier protein  (cytosol)
   Genes: (WP_001272796.1 or A1YA_RS15745) or (A1YA_RS20810 and A1YA_RS08045)
   MetaNetX MNXR82928

83. 1-octadec-7-enoyl-sn-glycerol 3-phosphate O-acyltransferase (n-C18:1), EC 2.3.1.51
   1-octadec-11-enoyl-sn-glycerol 3-phosphate + cis-octadec-11-enoyl-[acyl-carrier protein] (n-C18:1) => acyl carrier protein + 1,2-dioctadec-11-enoyl-sn-glycerol 3-phosphate  (cytosol)
   Genes: WP_000965712.1 or A1YA_RS21050
   MetaNetX MNXR81588

84. CDP-diacylglycerol synthetase (n-C18:1), EC 2.7.7.41
   CTP + proton + 1,2-dioctadec-11-enoyl-sn-glycerol 3-phosphate => CDP-1,2-dioctadec-11-enoylglycerol + Diphosphate  (cytosol)
   Genes: WP_000922441.1 or A1YA_RS06575 or A1YA_RS12510
   MetaNetX MNXR68654

85. CDP-Diacylglycerol pyrophostatase (n-C18:1), EC 3.6.1.26
   CDP-1,2-dioctadec-11-enoylglycerol + Water => CMP + 2 proton + 1,2-dioctadec-11-enoyl-sn-glycerol 3-phosphate  (cytosol)
   Genes: WP_000709001.1 or A1YA_RS16425
   MetaNetX MNXR68495

86. Phosphatidylglycerol synthase (n-C18:1), EC 2.7.8.5
   CDP-1,2-dioctadec-11-enoylglycerol + Glycerol 3-phosphate => CMP + proton + Phosphatidylglycerophosphate (dioctadec-11-enoyl, n-C18:1)  (cytosol)
   Genes: WP_001160187.1 or A1YA_RS04420 or A1YA_RS06580
   MetaNetX MNXR69699

87. phosphatidylglycerol phosphate phosphatase (n-C18:1), EC 3.1.3.27
   Water + Phosphatidylglycerophosphate (dioctadec-11-enoyl, n-C18:1) => Phosphatidylglycerol (dioctadec-11-enoyl, n-C18:1) + hydrogenphosphate  (cytosol)
   Genes: (A1YA_RS11440 or WP_000154049.1) or (WP_001256553.1 or A1YA_RS06965)
   MetaNetX MNXR69687

88. Phosphatidylserine syntase (n-C18:1), EC 2.7.8.8
   CDP-1,2-dioctadec-11-enoylglycerol + L-serine => CMP + proton + phosphatidylserine (dioctadec-11-enoyl, n-C18:1)  (cytosol)
   Genes: A1YA_RS00635
   MetaNetX MNXR69818

89. Phosphatidylserine decarboxylase (n-C18:1), EC 4.1.1.65
   proton + phosphatidylserine (dioctadec-11-enoyl, n-C18:1) => Carbon dioxide + phosphatidylethanolamine (dioctadec-11-enoyl, n-C18:1)  (cytosol)
   Genes: A1YA_RS14705
   MetaNetX MNXR69807

90. Lysophospholipase L1 (2-acylglycerophosphotidate, n-C18:1), EC 3.1.1.5
   1-octadec-11-enoyl-sn-glycerol 3-phosphate + Water => Glycerol 3-phosphate + proton + octadecenoate (n-C18:1)  (cytosol)
   Genes: WP_000487668.1 or A1YA_RS16960
   MetaNetX MNXR69337

91. anteisopentadecanoyl-glycerol-3-phosphate O-acyltransferase, EC 2.3.1.15
   fa4coa,Anteiso-C15:0 CoA Anteisopentadecanoyl-CoA + Glycerol 3-phosphate + proton => 1-anteisopentadecanoyl-sn-glycerol 3-phosphate (12-methyl-tetradecanoyl, anteiso-C15) + Coenzyme A  (cytosol)
   Genes: (A1YA_RS15745 or WP_001272796.1) or (A1YA_RS20810 and A1YA_RS08045)
   MetaNetX MNXR28666

92. anteisopentadecanoyl-1-acylglycerol-3-phosphate O-acyltransferase, EC 2.3.1.51
   1-anteisopentadecanoyl-sn-glycerol 3-phosphate (12-methyl-tetradecanoyl, anteiso-C15) + fa4coa,Anteiso-C15:0 CoA Anteisopentadecanoyl-CoA => Coenzyme A + proton + 1,2-dianteisopentadecanoyl-sn-glycerol 3-phosphate (12-methyl-tetradecanoyl, anteiso-C15)  (cytosol)
   Genes: A1YA_RS21050 or WP_000965712.1
   MetaNetX MNXR28675

93. anteisopentadecanoyl-phosphatidate cytidylyltransferase, EC 2.7.7.41
   CTP + proton + 1,2-dianteisopentadecanoyl-sn-glycerol 3-phosphate (12-methyl-tetradecanoyl, anteiso-C15) => CDP-1,2-dianteisopentadecanoylglycerol (12-methyl-tetradecanoyl, anteiso-C15) + Diphosphate  (cytosol)
   Genes: A1YA_RS12510 or A1YA_RS06575 or WP_000922441.1
   MetaNetX MNXR80505

94. anteisopentadecanoyl-CDPdiacylglycerolsn-glycerol-3-phosphate 3-phosphatidyltransferase, EC 2.7.8.5
   CDP-1,2-dianteisopentadecanoylglycerol (12-methyl-tetradecanoyl, anteiso-C15) + Glycerol 3-phosphate => CMP + proton + Phosphatidylglycerophosphate (12-methyl-tetradecanoyl, anteiso-C15)  (cytosol)
   Genes: WP_001160187.1 or A1YA_RS04420 or A1YA_RS06580
   MetaNetX MNXR28720

95. anteisopentadecanoyl-Phosphatidylglycerophosphate phosphohydrolase, EC 3.1.3.27
   Water + Phosphatidylglycerophosphate (12-methyl-tetradecanoyl, anteiso-C15) => Phosphatidylglycerol (12-methyl-tetradecanoyl, anteiso-C15) + hydrogenphosphate  (cytosol)
   Genes: (A1YA_RS11440 or WP_000154049.1) or (WP_001256553.1 or A1YA_RS06965)
   MetaNetX MNXR28726

96. anteisopentadecanoyl-CDPdiacylglycerol-serine O-phosphatidyltransferase, EC 2.7.8.8
   CDP-1,2-dianteisopentadecanoylglycerol (12-methyl-tetradecanoyl, anteiso-C15) + L-serine => CMP + proton + Phosphatidylserine (12-methyl-tetradecanoyl, anteiso-C15)  (cytosol)
   Genes: A1YA_RS00635
   MetaNetX MNXR28687

97. anteisopentadecanoyl-phosphatidylserine decarboxylase, EC 4.1.1.65
   proton + Phosphatidylserine (12-methyl-tetradecanoyl, anteiso-C15) => Carbon dioxide + Phosphatidylethanolamine (12-methyl-tetradecanoyl, anteiso-C15)  (cytosol)
   Genes: A1YA_RS14705
   MetaNetX MNXR28693

98. anteisoheptadecanoyl-glycerol-3-phosphate O-acyltransferase, EC 2.3.1.15
   fa12coa,Anteiso-C17:0 CoA Anteisoheptadecanoyl-CoA + Glycerol 3-phosphate => 1-anteisoheptadecanoyl-sn-glycerol 3-phosphate (14-methyl-hexadecanoyl, anteiso-C17) + Coenzyme A  (cytosol)
   Genes: (WP_001272796.1 or A1YA_RS15745) or (A1YA_RS08045 and A1YA_RS20810)
   MetaNetX MNXR28663

99. anteisoheptadecanoyl-1-acylglycerol-3-phosphate O-acyltransferase, EC 2.3.1.51
   1-anteisoheptadecanoyl-sn-glycerol 3-phosphate (14-methyl-hexadecanoyl, anteiso-C17) + fa12coa,Anteiso-C17:0 CoA Anteisoheptadecanoyl-CoA => Coenzyme A + 1,2-dianteisoheptadecanoyl-sn-glycerol 3-phosphate (14-methyl-hexadecanoyl, anteiso-C17)  (cytosol)
   Genes: A1YA_RS21050 or WP_000965712.1
   MetaNetX MNXR28671

100. anteisoheptadecanoyl-phosphatidate cytidylyltransferase, EC 2.7.7.41
   CTP + proton + 1,2-dianteisoheptadecanoyl-sn-glycerol 3-phosphate (14-methyl-hexadecanoyl, anteiso-C17) => CDP-1,2-dianteisoheptadecanoylglycerol (14-methyl-hexadecanoyl, anteiso-C17) + Diphosphate  (cytosol)
   Genes: WP_000922441.1 or A1YA_RS06575 or A1YA_RS12510
   MetaNetX MNXR80502

101. anteisoheptadecanoyl-CDPdiacylglycerolsn-glycerol-3-phosphate 3-phosphatidyltransferase, EC 2.7.8.5
   CDP-1,2-dianteisoheptadecanoylglycerol (14-methyl-hexadecanoyl, anteiso-C17) + Glycerol 3-phosphate => CMP + proton + Phosphatidylglycerophosphate (14-methyl-hexadecanoyl, anteiso-C17)  (cytosol)
   Genes: WP_001160187.1 or A1YA_RS04420 or A1YA_RS06580
   MetaNetX MNXR28717

102. anteisoheptadecanoyl-Phosphatidylglycerophosphate phosphohydrolase, EC 3.1.3.27
   Water + Phosphatidylglycerophosphate (14-methyl-hexadecanoyl, anteiso-C17) => Phosphatidylglycerol (14-methyl-hexadecanoyl, anteiso-C17) + hydrogenphosphate  (cytosol)
   Genes: (A1YA_RS11440 or WP_000154049.1) or (A1YA_RS06965 or WP_001256553.1)
   MetaNetX MNXR28723

103. anteisoheptadecanoyl-CDPdiacylglycerol-serine O-phosphatidyltransferase, EC 2.7.8.8
   CDP-1,2-dianteisoheptadecanoylglycerol (14-methyl-hexadecanoyl, anteiso-C17) + L-serine => CMP + proton + Phosphatidylserine (14-methyl-hexadecanoyl, anteiso-C17)  (cytosol)
   Genes: A1YA_RS00635
   MetaNetX MNXR28684

104. anteisoheptadecanoyl-phosphatidylserine decarboxylase, EC 4.1.1.65
   proton + Phosphatidylserine (14-methyl-hexadecanoyl, anteiso-C17) => Carbon dioxide + Phosphatidylethanolamine (14-methyl-hexadecanoyl, anteiso-C17)  (cytosol)
   Genes: A1YA_RS14705
   MetaNetX MNXR28690